# Cardiolipin Biosynthesis CL(16:1(9Z)/18:0/20:2(11Z,14Z)/16:1(9Z)) (SMP0209926)

Organism: Homo sapiens
Category: Metabolite Pathway / Metabolic

## Description
Cardiolipin (CL) is an important component of the inner mitochondrial membrane where it constitutes about 20% of the total lipid composition. It is essential for the optimal function of numerous enzymes that are involved in mitochondrial energy metabolism (Wikipedia). Cardiolipin biosynthesis occurs mainly in the mitochondria, but there also exists an alternative synthesis route for CDP-diacylglycerol that takes place in the endoplasmic reticulum. This second route may supplement this pathway. All membrane-localized enzymes are coloured dark green in the image. First, dihydroxyacetone phosphate (or glycerone phosphate) from glycolysis is used by the cytosolic enzyme glycerol-3-phosphate dehydrogenase [NAD(+)] to synthesize sn-glycerol 3-phosphate. Second, the mitochondrial outer membrane enzyme glycerol-3-phosphate acyltransferase esterifies an acyl-group to the sn-1 position of sn-glycerol 3-phosphate to form 1-acyl-sn-glycerol 3-phosphate (lysophosphatidic acid or LPA). Third, the enzyme 1-acyl-sn-glycerol-3-phosphate acyltransferase converts LPA into phosphatidic acid (PA or 1,2-diacyl-sn-glycerol 3-phosphate) by esterifying an acyl-group to the sn-2 position of the glycerol backbone. PA is then transferred to the inner mitochondrial membrane to continue cardiolipin synthesis. Fourth, magnesium-dependent phosphatidate cytidylyltransferase catalyzes the conversion of PA into CDP-diacylglycerol. Fifth, CDP-diacylglycerol--glycerol-3-phosphate 3-phosphatidyltransferase synthesizes phosphatidylglycerophosphate (PGP). Sixth, phosphatidylglycerophosphatase and protein-tyrosine phosphatase dephosphorylates PGP to form phosphatidylglycerol (PG). Last, cardiolipin synthase catalyzes the synthesis of cardiolipin by transferring a phosphatidyl group from a second CDP-diacylglycerol to PG. It requires a divalent metal cation cofactor.

## References
PMID 16678169, PMID 21173190, PMID 22409430, PMID 18238778, PMID 24549054, PMID 7772607, PMID 14702039, PMID 17974005